Riboflavin metabolism in Lacticaseibacillus casei
Subsystem of Lactobacillus casei strain BM-LC14617 (Tjmoutinho/Lactobacillus), a genome-scale metabolic model of Lacticaseibacillus casei. It holds 3 reactions and 2 genes.
The model file names no subsystems; reactions are grouped by the subsystem or pathway that their identifiers have in BiGG, VMH, KEGG or MetaCyc, so a group may be only a fragment of its pathway.

1. ATP:riboflavin 5'-phosphotransferase (rxn00392_c), EC 2.7.1.26
   ATP + Riboflavin <-> ADP + FMN + H+  (cytosol)
   Genes: 1582__SBML_DOT1SBML_DOT__peg_._955 and 1582__SBML_DOT1SBML_DOT__peg_._955

2. ATP:FMN adenylyltransferase (rxn00122_c), EC 2.7.7.2
   ATP + FMN -> PPi + FAD  (cytosol)
   Genes: 1582__SBML_DOT1SBML_DOT__peg_._955 and 1582__SBML_DOT1SBML_DOT__peg_._955

3. 2,5-Diamino-6-hydroxy-4-(5-phosphoribosylamino)-pyrimidine 2-aminohydrolase (rxn02475_c), EC 3.5.4.26
   H2O + H+ + 2,5-Diamino-6-(5'-phosphoribosylamino)-4-pyrimidineone -> NH3 + 5-Amino-6--5-phosphoribosylaminouracil  (cytosol)
   Genes: 1582__SBML_DOT1SBML_DOT__peg_._1583

Genes: 1582__SBML_DOT1SBML_DOT__peg_._955, 1582__SBML_DOT1SBML_DOT__peg_._1583